eh1_transposed_filled_constrained (YahyaFarooqi/AntiGEM): Exchange and demand reactions
Organism: Bacillus subtilis subsp. subtilis str. 168
16 reactions.

Boundary reactions, extracellular space, leaves the system: Acetate.
Boundary reactions, extracellular space, both ways: Iron (Fe3+); D-Glucose; L-Glutamate; Calcium; Citrate; Sulfate; CO2; L-Tryptophan; H2O; H+; Potassium; Magnesium; Ammonium; Phosphate.
Boundary reactions, extracellular space, enters the system: O2.